One subsystem of 1196160.3 (emmamglass/PATHGENN), a genome-scale metabolic model of Listeria monocytogenes serotype 4b str. 81-0592: 3 reactions and 2 genes.
The model file names no subsystems; reactions are grouped by the subsystem or pathway that their identifiers have in BiGG, VMH, KEGG or MetaCyc, so a group may be only a fragment of its pathway.
Identifiers like lla:L176238 are KEGG genes, often of other species, which seem to stand in for this genome's matching genes.

- 5alpha-Pregnane-3,20-dione + NADP <=> Progesterone + NADPH + H+ in the cytosol. 5alpha-pregnane-3,20-dione:NADP+ 5-oxidoreductase (EC 1.3.1.22, 1.3.1.30), encoded by lla:L176238.
- DOC + NADPH + H+ <=> Allopregnane-21-ol-3,20-dione + NADP in the cytosol. 5alpha-Dihydrodeoxycorticosterone:NADP+ 5-oxidoreductase (EC 1.3.1.30), encoded by lla:L176238.
- Estrone 3-sulfate + H2O => Estrone + Sulfate + H+ in the cytosol. Estrone 3-sulfate sulfohydrolase (EC 3.1.6.1, 3.1.6.2), encoded by vir:X953_15095.

Genes: lla:L176238, vir:X953_15095

Subsystem: Steroid hormone biosynthesis